drosopterin and aurodrosopterin biosynthesis in Phenylobacterium zucineum
Subsystem of Phenylobacterium-zucineum (paromita98/RECONSTRUCTION-OF-GENOME-SCALE-METABOLIC-MODEL), a genome-scale metabolic model of Phenylobacterium zucineum. It holds 6 reactions and 3 genes.

1. GTP 7,8-8,9-dihydrolase, EC 3.5.4.16
   H2O + GTP => 2 H+ + Formate + 7,8-Dihydroneopterin 3'-triphosphate  (cytosol)
   Genes: NC_011143_1_140865_140305 or NC_011144_1_3545016_3545573 or NC_011144_1_424130_423582

2. formamidopyrimidine nucleoside triphosphate amidohydrolase, EC 3.5.4.16
   H2O + Formamidopyrimidine nucleoside triphosphate <=> H+ + Formate + 2,5-Diaminopyrimidine nucleoside triphosphate  (cytosol)
   Genes: NC_011143_1_140865_140305 or NC_011144_1_3545016_3545573 or NC_011144_1_424130_423582

3. 2,5-Diaminopyrimidine nucleoside triphosphate mutase, EC 3.5.4.16
   2,5-Diaminopyrimidine nucleoside triphosphate <=> 2,5-Diamino-6-(5'-triphosphoryl-3',4'-trihydroxy-2'-oxopentyl)- amino-4-oxopyrimidine  (cytosol)
   Genes: NC_011143_1_140865_140305 or NC_011144_1_3545016_3545573 or NC_011144_1_424130_423582

4. 2-Amino-4-hydroxy-6-(erythro-1,2,3-trihydroxypropyl) dihydropteridine triphosphate hydrolase, EC 3.5.4.16
   2,5-Diamino-6-(5'-triphosphoryl-3',4'-trihydroxy-2'-oxopentyl)- amino-4-oxopyrimidine => H2O + 7,8-Dihydroneopterin 3'-triphosphate  (cytosol)
   Genes: NC_011143_1_140865_140305 or NC_011144_1_3545016_3545573 or NC_011144_1_424130_423582

5. GTP 8,9-hydrolase, EC 3.5.4.16
   H2O + GTP => H+ + Formamidopyrimidine nucleoside triphosphate  (cytosol)
   Genes: NC_011143_1_140865_140305 or NC_011144_1_3545016_3545573 or NC_011144_1_424130_423582

6. Guanine aminohydrolase, EC 3.5.4.3
   H+ + H2O + Guanine => NH3 + XAN  (cytosol)

Genes: NC_011143_1_140865_140305, NC_011144_1_3545016_3545573, NC_011144_1_424130_423582